SRR9221904.asm1 (Gibbons-Lab/2021_microbiome_course_data): Alanine and Aspartate Metabolism
Organism: an organism or community that the file does not name
7 reactions and 13 genes.
The model file names no subsystems; reactions are grouped by the subsystem or pathway that their identifiers have in BiGG, VMH, KEGG or MetaCyc, so a group may be only a fragment of its pathway.

1. Alanine racemase (ALAR), EC 5.1.1.1
   L-Alanine <-> D-Alanine  (cytosol)
   Genes: k79_51_17 or k79_80_28
   Rhea 20249, 20250; KEGG R00401; MetaNetX MNXR95693

2. L-alanine transaminase (ALATA_L), EC 2.6.1.2
   2-Oxoglutarate + L-Alanine <-> L-Glutamate + Pyruvate  (cytosol)
   Genes: k79_61_20 or k79_69_50
   Rhea 19453, 19454; KEGG R00258; MetaNetX MNXR95698

3. Aspartate transaminase (ASPTA), EC 2.6.1.1
   2-Oxoglutarate + L-Aspartate <-> L-Glutamate + Oxaloacetate  (cytosol)
   Genes: k79_105_34 or k79_21_23 or k79_61_20 or k79_69_50 or k79_78_2
   Rhea 21824, 21825; KEGG R00355; MetaNetX MNXR96079

4. L-asparaginase (ASNNpp), EC 3.5.1.1, 3.5.1.38, 3.5.5.4
   L-Asparagine + H2O -> L-Aspartate + Ammonium  (periplasm)
   Genes: k79_21_9
   Rhea 21016, 21017; KEGG R00485; MetaNetX MNXR96056

5. L-asparaginase (ASNN), EC 3.5.1.1, 3.5.1.38, 3.5.5.4
   L-Asparagine + H2O -> L-Aspartate + Ammonium  (cytosol)
   Genes: k79_21_9 or k79_25_50 or k79_25_53 or k79_82_19
   Rhea 21016, 21017; KEGG R00485; MetaNetX MNXR96056

6. Asparagine synthase (glutamine-hydrolysing) (ASNS1), EC 6.3.5.4
   L-Aspartate + ATP + L-Glutamine + H2O -> AMP + L-Asparagine + L-Glutamate + H+ + Diphosphate  (cytosol)
   Genes: k79_25_53 or k79_72_91
   Rhea 12228, 12229; KEGG R00578; MetaNetX MNXR96059

7. Asparagine synthetase (ASNS2), EC 6.3.1.1, 6.3.5.4
   L-Aspartate + ATP + Ammonium -> AMP + L-Asparagine + H+ + Diphosphate  (cytosol)
   Genes: k79_21_9 or k79_25_53 or k79_97_60
   Rhea 11372, 11373; KEGG R00483; MetaNetX MNXR96060

Genes: k79_51_17, k79_80_28, k79_61_20, k79_69_50, k79_21_9, k79_25_50, k79_25_53, k79_82_19, k79_72_91, k79_97_60, k79_105_34, k79_21_23, k79_78_2